Valine, leucine, and isoleucine metabolism in Escherichia coli (genome 562.29139)
Subsystem of BiGGr 562_29139, a genome-scale metabolic model of Escherichia coli (genome 562.29139). It holds 16 reactions and 15 genes.
The model file names no subsystems; reactions are grouped by the subsystem or pathway that their identifiers have in BiGG, VMH, KEGG or MetaCyc, so a group may be only a fragment of its pathway.

1. 3-isopropylmalate dehydrogenase, EC 1.1.1.85
   (2R,3S)-3-isopropylmalate(2-) + NAD(1-) => (2S)-2-isopropyl-3-oxosuccinate(2-) + hydron + NADH(2-)  (cytosol)
   Genes: MJBMFKBN_04798

2. 2-Oxo-4-methyl-3-carboxypentanoate decarboxylation, EC 1.1.1.85
   (2S)-2-isopropyl-3-oxosuccinate(2-) + hydron => 4-methyl-2-oxopentanoate + CO2  (cytosol)
   Genes: none (spontaneous)

3. leucine transaminase (irreversible), EC 2.6.1.42, 2.6.1.6, 2.6.1.67
   4-methyl-2-oxopentanoate + L-glutamate(1-) => 2-oxoglutarate(2-) + L-leucine zwitterion  (cytosol)
   Genes: MJBMFKBN_00807 or MJBMFKBN_00489

4. isoleucine transaminase, EC 2.6.1.42
   2-oxoglutarate(2-) + L-isoleucine zwitterion <=> (S)-3-methyl-2-oxovalerate + L-glutamate(1-)  (cytosol)
   Genes: MJBMFKBN_00807

5. valine transaminase, EC 2.6.1.42, 2.6.1.6
   2-oxoglutarate(2-) + L-valine zwitterion <=> 3-methyl-2-oxobutanoate + L-glutamate(1-)  (cytosol)
   Genes: MJBMFKBN_00807

6. 2-isopropylmalate synthase, EC 2.3.3.13
   3-methyl-2-oxobutanoate + acetyl-CoA(4-) + H2O => (2S)-2-isopropylmalate(2-) + coenzyme A(4-) + hydron  (cytosol)
   Genes: MJBMFKBN_04797

7. 2-isopropylmalate hydratase, EC 4.2.1.33
   2-isopropylmaleate(2-) + H2O <=> (2S)-2-isopropylmalate(2-)  (cytosol)
   Genes: MJBMFKBN_04800 and MJBMFKBN_04799

8. 2-aceto-2-hydroxybutanoate synthase, EC 2.2.1.6
   2-oxobutanoate + hydron + pyruvate => (S)-2-acetyl-2-hydroxybutanoate + CO2  (cytosol)
   Genes: (MJBMFKBN_00898 and MJBMFKBN_00897) or (MJBMFKBN_04795 and MJBMFKBN_04794)

9. ketol-acid reductoisomerase (2-Acetolactate), EC 1.1.1.86
   (S)-2-acetyl-2-hydroxybutanoate + hydron + NADPH(4-) <=> (2R,3R)-2,3-dihydroxy-3-methylpentanoate + NADP(3-)  (cytosol)
   Genes: MJBMFKBN_00803

10. Dihydroxy-acid dehydratase (2,3-dihydroxy-3-methylpentanoate), EC 4.2.1.9
   (2R,3R)-2,3-dihydroxy-3-methylpentanoate => (S)-3-methyl-2-oxovalerate + H2O  (cytosol)
   Genes: MJBMFKBN_00806

11. ketol-acid reductoisomerase (2,3-dihydroxy-3-methylbutanoate), EC 1.1.1.383, 1.1.1.86
   (R)-2,3-dihydroxy-3-methylbutanoate + NADP(3-) <=> (2S)-2-hydroxy-2-methyl-3-oxobutanoate + hydron + NADPH(4-)  (cytosol)
   Genes: MJBMFKBN_00803

12. acetolactate synthase, EC 2.2.1.6
   hydron + 2 pyruvate => (2S)-2-hydroxy-2-methyl-3-oxobutanoate + CO2  (cytosol)
   Genes: (MJBMFKBN_04795 and MJBMFKBN_04794) or (MJBMFKBN_00898 and MJBMFKBN_00897)

13. Valine-pyruvate aminotransferase, EC 2.6.1.66
   3-methyl-2-oxobutanoate + L-alanine <=> pyruvate + L-valine zwitterion  (cytosol)
   Genes: MJBMFKBN_01007

14. dihydroxy-acid dehydratase (2,3-dihydroxy-3-methylbutanoate), EC 4.2.1.9
   (R)-2,3-dihydroxy-3-methylbutanoate => 3-methyl-2-oxobutanoate + H2O  (cytosol)
   Genes: MJBMFKBN_00806

15. 3-isopropylmalate dehydratase, EC 4.2.1.33
   (2R,3S)-3-isopropylmalate(2-) <=> 2-isopropylmaleate(2-) + H2O  (cytosol)
   Genes: MJBMFKBN_04800 and MJBMFKBN_04799

16. L-threonine deaminase, EC 4.3.1.19
   L-threonine zwitterion => 2-oxobutanoate + ammonium  (cytosol)
   Genes: MJBMFKBN_00805 or MJBMFKBN_01462